One subsystem of blankName (bioengtaltech/eciYali5-GEM), a genome-scale metabolic model of Yarrowia lipolytica CLIB122: 39 reactions and 23 genes.

1. Aminoacetone:oxygen oxidoreductase(deaminating)(flavin-containing)
   oxygen + aminoacetone + H2O + 0.780944 prot_standard => hydrogen peroxide + methylglyoxal + ammonium  (cytoplasm)

2. aspartate kinase
   ATP + L-aspartate + 0.0670277 prot_Q6C9F1 => ADP + 4-phospho-L-aspartate  (cytoplasm)
   Genes: YALI0D11704g

3. aspartate-semialdehyde dehydrogenase
   H+_p+1 + 4-phospho-L-aspartate + NADPH + 1.50397 prot_Q6C968 => L-aspartate 4-semialdehyde + phosphate + NADP(+)  (cytoplasm)
   Genes: YALI0D13596g

4. homoserine dehydrogenase (NADP)
   H+_p+1 + L-aspartate 4-semialdehyde + NADPH + 0.297564 prot_Q6CAP2 => NADP(+) + L-homoserine  (cytoplasm)
   Genes: YALI0D01089g

5. L-allo-threonine dehydrogenase
   NADP(+) + L-allothreonine + 6.95416 prot_Q6CCQ8 => H+_p+1 + NADPH + L-2-amino-3-oxobutanoate  (cytoplasm)
   Genes: YALI0C07414g

6. L-allo-threonine dehydrogenase (reversible)
   H+_p+1 + NADPH + L-2-amino-3-oxobutanoate + 3.42967 prot_Q6CCQ8 => NADP(+) + L-allothreonine  (cytoplasm)
   Genes: YALI0C07414g

7. L-serine dehydrogenase
   NADP(+) + L-serine + 0.740808 prot_Q6CCQ8 => H+_p+1 + NADPH + L-alpha-formylglycine  (cytoplasm)
   Genes: YALI0C07414g

8. L-allo-threonine aldolase
   L-allothreonine + 10.5037 prot_Q6CG81 => acetaldehyde + L-glycine  (cytoplasm)
   Genes: YALI0A21417g

9. glycine hydroxymethyltransferase (reversible)
   5,10-methylenetetrahydrofolate + L-glycine + H2O + 27.1984 prot_Q6C859 => L-serine + THF  (cytoplasm)
   Genes: YALI0D22484g

10. cystathionine beta-synthase
   L-homocysteine + L-serine + 0.750388 prot_Q6C6J2 => H2O + L-cystathionine  (cytoplasm)
   Genes: YALI0E09108g

11. cystathionine g-lyase
   H2O + L-cystathionine + 0.5304 prot_Q6CAR4 => ammonium + 2-oxobutanoate + L-cysteine  (cytoplasm)
   Genes: YALI0D00605g

12. cystathionine g-lyase
   H2O + L-cystathionine + 0.657529 prot_Q6C2Q9 => ammonium + 2-oxobutanoate + L-cysteine  (cytoplasm)
   Genes: YALI0F05874g

13. glycine hydroxymethyltransferase
   L-serine + THF + 0.0230039 prot_Q6C859 => 5,10-methylenetetrahydrofolate + L-glycine + H2O  (cytoplasm)
   Genes: YALI0D22484g

14. glycine hydroxymethyltransferase (reversible)
   5,10-methylenetetrahydrofolate + L-glycine + H2O + 5.85012 prot_Q6C5P5 => L-serine + THF  (cytoplasm)
   Genes: YALI0E16346g

15. glycine hydroxymethyltransferase
   L-serine + THF + 0.0224379 prot_Q6C5P5 => 5,10-methylenetetrahydrofolate + L-glycine + H2O  (cytoplasm)
   Genes: YALI0E16346g

16. L-Serine:glyoxylate aminotransferase (reversible)
   hydroxypyruvate + L-glycine + 0.477128 prot_Q6C5N1 => glyoxylate + L-serine  (cytoplasm)
   Genes: YALI0E16643g

17. L-Serine:glyoxylate aminotransferase
   glyoxylate + L-serine + 0.100504 prot_Q6C5N1 => hydroxypyruvate + L-glycine  (cytoplasm)
   Genes: YALI0E16643g

18. L-Serine:pyruvate aminotransferase (reversible)
   L-alanine + hydroxypyruvate + 0.0866942 prot_Q6C5N1 => pyruvate + L-serine  (cytoplasm)
   Genes: YALI0E16643g

19. L-Serine:pyruvate aminotransferase
   pyruvate + L-serine + 0.864001 prot_Q6C5N1 => L-alanine + hydroxypyruvate  (cytoplasm)
   Genes: YALI0E16643g

20. L-serine deaminase
   L-serine + 0.0165114 prot_Q6C6D8 => pyruvate + ammonium  (cytoplasm)
   Genes: YALI0E10307g

21. serine racemase
   L-serine + 2.23098 prot_Q6CE17 => D-serine  (cytoplasm)
   Genes: YALI0B19360g

22. serine racemase (reversible)
   D-serine + 2.23098 prot_Q6CE17 => L-serine  (cytoplasm)
   Genes: YALI0B19360g

23. glycine C-acetyltransferase
   L-2-amino-3-oxobutanoate + coenzyme A + 0.780944 prot_standard => L-glycine + acetyl-CoA  (cytoplasm)

24. homoserine kinase
   ATP + L-homoserine + 0.260022 prot_Q6C1T8 => H+_p+1 + ADP + O-phospho-L-homoserine  (cytoplasm)
   Genes: YALI0F13453g

25. threonine synthase
   H2O + O-phospho-L-homoserine + 0.00379405 prot_Q6C0N3 => phosphate + L-threonine  (cytoplasm)
   Genes: YALI0F23221g

26. threonine aldolase
   L-threonine + 0.250917 prot_Q6CG81 => acetaldehyde + L-glycine  (cytoplasm)
   Genes: YALI0A21417g

27. L-threonine deaminase
   L-threonine + 0.919921 prot_Q6C6D8 => ammonium + 2-oxobutanoate  (cytoplasm)
   Genes: YALI0E10307g

28. glycine hydroxymethyltransferase
   THF [mitochondrion] + L-serine [mitochondrion] + 0.0230039 prot_Q6C859 [cytoplasm] => 5,10-methylenetetrahydrofolate [mitochondrion] + L-glycine [mitochondrion] + H2O [mitochondrion]
   Genes: YALI0D22484g

29. glycine-cleavage complex (lipoamide)
   L-glycine [mitochondrion] + H+_p+1 [mitochondrion] + lipoamide [mitochondrion] + 0.0188281 prot_Q6C340 [cytoplasm] + 0.00814758 prot_Q6C7J7 [cytoplasm] + 0.0227204 prot_Q6C8C6 [cytoplasm] + 0.0464852 prot_Q6CHE0 [cytoplasm] => carbon dioxide [mitochondrion] + S(8)-aminomethyldihydrolipoamide [mitochondrion]
   Genes: YALI0E00242g and YALI0F02849g and YALI0D20768g and YALI0A09856g

30. glycine-cleavage system (lipoamide)
   THF [mitochondrion] + S(8)-aminomethyldihydrolipoamide [mitochondrion] + 0.702061 prot_Q6C340 [cytoplasm] + 0.303806 prot_Q6C7J7 [cytoplasm] + 0.847197 prot_Q6C8C6 [cytoplasm] + 1.73334 prot_Q6CHE0 [cytoplasm] => 5,10-methylenetetrahydrofolate [mitochondrion] + ammonium [mitochondrion] + dihydrolipoamide [mitochondrion]
   Genes: YALI0E00242g and YALI0F02849g and YALI0D20768g and YALI0A09856g

31. glycine-cleavage complex (lipoamide)
   NAD [mitochondrion] + dihydrolipoamide [mitochondrion] + 0.0656959 prot_Q6C340 [cytoplasm] + 0.0284289 prot_Q6C7J7 [cytoplasm] + 0.0792772 prot_Q6C8C6 [cytoplasm] + 0.162198 prot_Q6CHE0 [cytoplasm] => H+_p+1 [mitochondrion] + NADH [mitochondrion] + lipoamide [mitochondrion]
   Genes: YALI0E00242g and YALI0F02849g and YALI0D20768g and YALI0A09856g

32. glycine-cleavage complex (lipoylprotein)
   L-glycine [mitochondrion] + H+_p+1 [mitochondrion] + lipoylprotein_C12H18N2O4S2R2(C2H2NOR)n [mitochondrion] + 12.0051 prot_Q6CHE0 [cytoplasm] => carbon dioxide [mitochondrion] + S(8)-aminomethyldihydrolipoylprotein [mitochondrion]
   Genes: YALI0A09856g

33. glycine-cleavage complex (lipoylprotein)
   THF [mitochondrion] + H+_p+1 [mitochondrion] + S(8)-aminomethyldihydrolipoylprotein [mitochondrion] + 20.9956 prot_Q6C340 [cytoplasm] => 5,10-methylenetetrahydrofolate [mitochondrion] + ammonium [mitochondrion] + dihydrolipoylprotein [mitochondrion]
   Genes: YALI0F02849g

34. glycine-cleavage complex (lipoylprotein)
   NAD [mitochondrion] + dihydrolipoylprotein [mitochondrion] + 0.0164022 prot_Q6C8C6 [cytoplasm] => H+_p+1 [mitochondrion] + NADH [mitochondrion] + lipoylprotein_C12H18N2O4S2R2(C2H2NOR)n [mitochondrion]
   Genes: YALI0D20768g

35. glycine hydroxymethyltransferase
   THF [mitochondrion] + L-serine [mitochondrion] + 0.0224379 prot_Q6C5P5 [cytoplasm] => 5,10-methylenetetrahydrofolate [mitochondrion] + L-glycine [mitochondrion] + H2O [mitochondrion]
   Genes: YALI0E16346g

36. L-threonine deaminase
   L-threonine [mitochondrion] + 1.85515 prot_Q6CAI4 [cytoplasm] => 2-oxobutanoate [mitochondrion] + ammonium [mitochondrion]
   Genes: YALI0D02497g

37. phosphoglycerate dehydrogenase
   NAD + 3-phosphoglycerate + 1.23369 prot_Q6C284 => H+_p+1 + NADH + 3-phospho-hydroxypyruvate  (cytoplasm)
   Genes: YALI0F09966g

38. phosphoserine transaminase
   L-glutamate + 3-phospho-hydroxypyruvate + 0.967983 prot_Q6C2N1 => 2-oxoglutarate + 3-phospho-serine  (cytoplasm)
   Genes: YALI0F06468g

39. phosphoserine phosphatase (L-serine)
   H2O + 3-phospho-serine + 0.0823074 prot_Q6CDX6 => phosphate + L-serine  (cytoplasm)
   Genes: YALI0B20438g

Subsystem: Glycine, serine and threonine metabolism